AGORA 1.03 Atopobium rimae ATCC 49626: Pentose phosphate pathway
Organism: Atopobium rimae ATCC 49626
15 reactions and 18 genes.

- ATP + 2-deoxy-D-ribose -> 2-deoxy-D-ribose 5-phosphate(2-) + ADP + H+ in the cytosol. Deoxyribokinase (EC 2.7.1.15), encoded by g.2245.peg.694.
- 2-deoxy-D-ribose 5-phosphate(2-) <-> acetaldehyde + Glyceraldehyde 3-phosphate in the cytosol. 2-Deoxy-D-ribose-5-phosphate acetaldehyde-lyase, encoded by g.2245.peg.1412.
- Glyceraldehyde 3-phosphate + Sedoheptulose 7-phosphate <-> D-Erythrose 4-phosphate + D-Fructose 6-phosphate in the cytosol. Transaldolase (EC 2.2.1.2), encoded by 553184.4.peg.801 or 553184.4.peg.864.
- Sedoheptulose 1,7-bisphosphate <-> Dihydroxyacetone phosphate + D-Erythrose 4-phosphate in the cytosol. Sedoheptulose 1,7-bisphosphate D-glyceraldehyde-3-phosphate-lyase (EC 4.1.2, 4.1.2.13), encoded by g.2245.peg.1250 or g.2245.peg.921.
- D-Erythrose 4-phosphate + D-xylulose 5-phosphate(2-) <-> D-Fructose 6-phosphate + Glyceraldehyde 3-phosphate in the cytosol. Transketolase (EC 2.2.1.1), encoded by 553184.4.peg.861 or 553184.4.peg.862 or 553184.4.peg.908 or 553184.4.peg.909.
- alpha-D-Ribose 5-phosphate + D-xylulose 5-phosphate(2-) <-> Glyceraldehyde 3-phosphate + Sedoheptulose 7-phosphate in the cytosol. Transketolase (EC 2.2.1.1), encoded by 553184.4.peg.861 or 553184.4.peg.862 or 553184.4.peg.908 or 553184.4.peg.909.
- 2-Deoxy-D-ribose 1-phosphate <-> 2-deoxy-D-ribose 5-phosphate(2-) in the cytosol. 2-Deoxy-D-Ribose 1-Phosphate 1, 5-Phosphomutase Ec:5.4.2.7, encoded by g.2245.peg.1455.
- 6-Phospho-D-gluconate + NADP+ -> CO2 + NADPH + D-ribulose 5-phosphate(2-) in the cytosol. Phosphogluconate Dehydrogenase (EC 1.1.1.351, 1.1.1.44), encoded by 553184.4.peg.783.
- D-ribulose 5-phosphate(2-) <-> D-xylulose 5-phosphate(2-) in the cytosol. Ribulose 5-Phosphate 3-Epimerase (EC 5.1.3.1), encoded by g.2245.peg.330 or g.2245.peg.513.
- phosphate + D-xylulose 5-phosphate(2-) -> Acetyl phosphate + Glyceraldehyde 3-phosphate + H2O in the cytosol. D-Xylulose 5-phosphate D-glyceraldehyde-3-phosphate-lyase, encoded by g.2245.peg.1452.
- alpha-D-Ribose 5-phosphate <-> D-ribulose 5-phosphate(2-) in the cytosol. Ribose-5-Phosphate Isomerase (EC 5.3.1.6), encoded by 553184.4.peg.538.
- 6-Phospho-D-gluconate + NAD+ -> CO2 + NADH + D-ribulose 5-phosphate(2-) in the cytosol. phosphogluconate dehydrogenase, NAD-dependent, encoded by g.2245.peg.1324.
- alpha-D-Ribose 1-phosphate <-> alpha-D-Ribose 5-phosphate in the cytosol. Phosphopentomutase (EC 5.4.2, 5.4.2.2, 5.4.2.7), encoded by g.2245.peg.1455.
- ATP + alpha-D-Ribose 5-phosphate <-> AMP + H+ + 5-Phospho-alpha-D-ribose 1-diphosphate in the cytosol. Phosphoribosylpyrophosphate Synthetase (EC 2.7.6.1), encoded by g.2245.peg.1176.
- ATP + D-ribose -> ADP + H+ + alpha-D-Ribose 5-phosphate in the cytosol. Ribokinase (EC 2.7.1.15), encoded by g.2245.peg.694.